Nucleotides in Hoeflea olei JC234
Subsystem of EMBL GEMs Hoeflea olei JC234, a genome-scale metabolic model of Hoeflea olei JC234. It holds 4 reactions and 3 genes.
The model file names no subsystems; reactions are grouped by the subsystem or pathway that their identifiers have in BiGG, VMH, KEGG or MetaCyc, so a group may be only a fragment of its pathway.

- DAMP + DATP <-> 2 DADP in the cytosol. Adenylate kinase (d form), encoded by WP_066181222.1.
- CMP + CTP <-> 2 CDP in the cytosol. Adenylate kinase, encoded by WP_066181222.1.
- CTP + DCMP <-> CDP + DCDP in the cytosol. Adenylate kinase, encoded by WP_066181222.1.
- ATP + H+ + Sulfate -> Adenosine 5'-phosphosulfate + Diphosphate in the cytosol. Sulfate adenylyltransferase (EC 2.7.7.4), encoded by WP_066176391.1 and WP_066176393.1.

Genes: WP_066181222.1, WP_066176391.1, WP_066176393.1